One subsystem of I46 (AGStecher/OMM12-Resource), a genome-scale metabolic model of [Clostridium] innocuum: 3 reactions and 2 genes.

1. D-mannose-6-phosphate aldose-ketose-isomerase, EC 5.3.1.8
   D-mannose-6-phosphate ⇌ D-fructose-6-phosphate  (cytosol)
   Genes: QQR25220_1
   KEGG R00772; MetaNetX MNXR106679

2. D-Mannose 6-phosphate 1,6-phosphomutase, EC 5.4.2.8, 2.7.5.7
   D-mannose-6-phosphate ⇌ D-Mannose1-phosphate  (cytosol)
   Genes: QQR24911_1
   KEGG R01818; MetaNetX MNXR101729

3. D-mannose-6-phosphate aldose-ketose-isomerase, EC 5.3.1.8
   D-mannose-6-phosphate ⇌ 6-O-phosphonato-beta-D-fructofuranose  (cytosol)
   Genes: QQR25220_1

Subsystem: beta-(1,4)-mannan degradation